Fig3A_workspace (cristalzucsd/Achromobacter_xylosoxidans): Phosphate and sulfur
Organism: Achromobacter
7 reactions and 1 gene.
The model file names no subsystems; reactions are grouped by the subsystem or pathway that their identifiers have in BiGG, VMH, KEGG or MetaCyc, so a group may be only a fragment of its pathway.

1. FMN dependent monooxygenase  ethanesulfonate
   Ethanesulfonate + Flavin mononucleotide reduced C17H21N4O9P + O2 → Acetaldehyde + FMN C17H19N4O9P + H2O + H+ + Sulfite  (cytosol)
   Genes: G_fig_222_273_peg_362 [fig_222_273_peg_362]

2. FMN dependent monooxygenase  butanesulfonate
   Butanesulfonate + Flavin mononucleotide reduced C17H21N4O9P + O2 → Butanal + FMN C17H19N4O9P + H2O + H+ + Sulfite  (cytosol)
   Genes: G_fig_222_273_peg_362 [fig_222_273_peg_362]

3. FMN dependent monooxygenase  hexanesulfonate
   Flavin mononucleotide reduced C17H21N4O9P + Hexanesulfonate + O2 → FMN C17H19N4O9P + H2O + H+ + Hexanal + Sulfite  (cytosol)
   Genes: G_fig_222_273_peg_362 [fig_222_273_peg_362]

4. FMN dependent monooxygenase  taurine
   Flavin mononucleotide reduced C17H21N4O9P + O2 + Taurine → Aminoacetaldehyde C2H5NO + FMN C17H19N4O9P + H2O + H+ + Sulfite  (cytosol)
   Genes: G_fig_222_273_peg_362 [fig_222_273_peg_362]

5. FMN dependent monooxygenase  sulfoacetate
   Flavin mononucleotide reduced C17H21N4O9P + O2 + Sulfoacetate → FMN C17H19N4O9P + Glyoxylate + H2O + H+ + Sulfite  (cytosol)
   Genes: G_fig_222_273_peg_362 [fig_222_273_peg_362]

6. FMN dependent monooxygenase  isethionate
   Flavin mononucleotide reduced C17H21N4O9P + Isethionate + O2 → FMN C17H19N4O9P + Glycolaldehyde + H2O + H+ + Sulfite  (cytosol)
   Genes: G_fig_222_273_peg_362 [fig_222_273_peg_362]

7. FmnRD dependent monooxygenase  methanesulfonate
   Flavin mononucleotide reduced C17H21N4O9P + Methanesulfonate + O2 → Formaldehyde + FMN C17H19N4O9P + H2O + H+ + Sulfite  (cytosol)
   Genes: G_fig_222_273_peg_362 [fig_222_273_peg_362]